Vitamin B6 metabolism in Neisseria mucosa
Subsystem of KBase model GCF_002073715.2, a genome-scale metabolic model of Neisseria mucosa. It holds 8 reactions and 6 genes.
The model file names no subsystems; reactions are grouped by the subsystem or pathway that their identifiers have in BiGG, VMH, KEGG or MetaCyc, so a group may be only a fragment of its pathway.

1. pyridoxine 5'-phosphate synthase, EC 2.6.99.2
   1-deoxy-D-xylulose5-phosphate + 3-Amino-2-oxopropyl phosphate → 2 H2O + Phosphate + H+ + Pyridoxine phosphate  (cytosol)
   Genes: A6J88_RS14255

2. Pyridoxine 5-phosphate:oxygen oxidoreductase (deaminating), EC 1.4.3.5
   O2 + Pyridoxine phosphate → Pyridoxal phosphate + H2O2  (cytosol)
   Genes: A6J88_RS22055

3. D-erythrose 4-phosphate:NAD+ oxidoreductase, EC 1.2.1.72
   H2O + NAD + D-Erythrose4-phosphate → NADH + 2 H+ + 4-Phosphoerythronate  (cytosol)
   Genes: A6J88_RS17180

4. Pyridoxamine-5'-phosphate:oxygen oxidoreductase (deaminating), EC 1.4.3.5
   H2O + O2 + Pyridoxamine phosphate → NH3 + Pyridoxal phosphate + H2O2  (cytosol)
   Genes: A6J88_RS22055

5. NAD-dependent threonine 4-phosphate dehydrogenase, EC 1.1.1.262
   NAD + 4-(Phosphonooxy)-threonine ⇌ NADH + H+ + 2-Amino-3-oxo-4-phosphonooxybutyrate  (cytosol)
   Genes: A6J88_RS16620

6. O-Phospho-4-hydroxy-L-threonine phospho-lyase (adding water), EC 4.2.3.1
   H2O + 4-(Phosphonooxy)-threonine → Phosphate + 4-Hydroxy-L-threonine  (cytosol)
   Genes: A6J88_RS26035

7. O-Phospho-4-hydroxy-L-threonine:2-oxoglutarate aminotransferase, EC 2.6.1.52
   2-Oxoglutarate + 4-(Phosphonooxy)-threonine ⇌ L-Glutamate + 2-Oxo-3-hydroxy-4-phosphobutanoate  (cytosol)
   Genes: A6J88_RS27115

8. Pyridoxal 5-phosphate synthase
   L-Glutamine + Glyceraldehyde3-phosphate + D-Ribulose5-phosphate → 3 H2O + Phosphate + Pyridoxal phosphate + L-Glutamate + H+  (cytosol)

Genes: A6J88_RS14255, A6J88_RS17180, A6J88_RS22055, A6J88_RS16620, A6J88_RS26035, A6J88_RS27115